Pyrimidine metabolism in Arabidopsis thaliana
Subsystem of iRS1597 (opencobra/m_model_collection), a genome-scale metabolic model of Arabidopsis thaliana. It holds 31 reactions and 16 genes.
The model file names no subsystems; reactions are grouped by the subsystem or pathway that their identifiers have in BiGG, VMH, KEGG or MetaCyc, so a group may be only a fragment of its pathway.

1. ATP:CDP phosphotransferase (R00570_c)
   CTP + ADP + H+ <=> ATP + CDP  (cytoplasm)
   Genes: AT4G23900 or NDPK2

2. 2'-Deoxycytidine diphosphate:oxidized-thioredoxin 2'-oxidoreductase (R02024_c)
   Thioredoxin + CDP => Thioredoxin disulfide + dCDP + H2O  (cytoplasm)
   Genes: RNR1 and RNR2A and TSO2

3. NADPH:oxidized-thioredoxin oxidoreductase (R02016_c)
   NADPH + Thioredoxin disulfide + H+ => Thioredoxin + NADP+  (cytoplasm)
   Genes: NTRB

4. 2'-Deoxyuridine 5'-diphosphate:oxidized-thioredoxin (R02018_c)
   Thioredoxin + UDP => Thioredoxin disulfide + H2O + dUDP  (cytoplasm)
   Genes: RNR1 and RNR2A and TSO2

5. ATP:dUMP phosphotransferase (R02098_c)
   H+ + ADP + dUDP <=> dUMP + ATP  (cytoplasm)

6. 5,10-Methylenetetrahydrofolate:dUMP C-methyltransferase (R02101_c)
   dTMP + Dihydrofolate <=> dUMP + 5,10-Methylenetetrahydrofolate  (cytoplasm)
   Genes: THY-1

7. ATP:dUDP phosphotransferase (R02331_c)
   dUTP + ADP + H+ <=> ATP + dUDP  (cytoplasm)
   Genes: AT4G23900 or NDPK2

8. ATP:dCMP phosphotransferase (R01665_c)
   dCDP + ADP + H+ => ATP + dCMP  (cytoplasm)
   Genes: PYR6

9. dCMP aminohydrolase (R01663_c)
   H2O + H+ + dCMP => dUMP + NH3  (cytoplasm)
   Genes: AT3G48540

10. 2'-Deoxycytidine 5'-monophosphate phosphohydrolase (R01664_c)
   H2O + dCMP => Deoxycytidine + Orthophosphate  (cytoplasm)
   Genes: AT1G72880 and AT4G14930

11. ATP:deoxycitidine 5'-phosphotransferase (R01666_c)
   2 H+ + ADP + dCMP => ATP + Deoxycytidine  (cytoplasm)

12. ATP:dCDP phosphotransferase (R02326_c)
   ADP + dCTP + H+ <=> ATP + dCDP  (cytoplasm)
   Genes: AT4G23900 or NDPK2

13. Carbon-dioxide:L-glutamine amido-ligase (ADP-forming, (R00575_m)
   HCO3- + H2O + 2 ATP + L-Glutamine => L-Glutamate + 2 ADP + Orthophosphate + 4 H+ + Carbamoyl phosphate  (mitochondrion)
   Genes: CARA

14. N-Carbamoyl-beta-alanine amidohydrolase (R00905_c)
   NH3 + beta-Alanine + CO2 <=> 3-Ureidopropionate + H2O  (cytoplasm)
   Genes: BETA-UP

15. 5,6-Dihydrouracil amidohydrolase (R02269_c)
   3-Ureidopropionate + H+ <=> H2O + 5,6-Dihydrouracil  (cytoplasm)
   Genes: PYD2

16. 5,6-Dihydrouracil:NADP+ oxidoreductase (R00978_c)
   NADPH + H+ + Uracil <=> 5,6-Dihydrouracil + NADP+  (cytoplasm)

17. 5,6-Dihydrothymine:NADP+ oxidoreductase (R01415_c)
   NADPH + Thymine + H+ <=> 5,6-Dihydrothymine + NADP+  (cytoplasm)

18. 5,6-Dihydrothymine amidohydrolase (R03055_c)
   3-Ureidoisobutyrate + H+ <=> H2O + 5,6-Dihydrothymine  (cytoplasm)
   Genes: PYD2

19. (S)-Dihydroorotate:oxygen oxidoreductase (R01867_c)
   H2O2 + Orotate <=> (S)-Dihydroorotate + Oxygen  (cytoplasm)

20. dTDP phosphohydrolase (R02092_c)
   dTMP + Orthophosphate + H+ => dTDP + H2O  (cytoplasm)

21. ATP:dTDP phosphotransferase (R02093_c)
   dTTP + ADP + H+ <=> ATP + dTDP  (cytoplasm)
   Genes: AT4G23900 or NDPK2

22. Cytidine:orthophosphate alpha-D-ribosyltransferase (R02296_c)
   alpha-D-Ribose 1-phosphate + Cytosine <=> Cytidine + Orthophosphate  (cytoplasm)

23. dCTP:cytidine 5'-phosphotransferase (R02371_c)
   Cytidine + dCTP => dCDP + H+ + CMP  (cytoplasm)

24. Deoxycytidine aminohydrolase (R02485_c)
   Deoxyuridine + NH3 => Deoxycytidine + H2O  (cytoplasm)

25. 3-Ureidoisobutyrate amidohydrolase (R04666_c)
   3-Ureidoisobutyrate + H2O => 3-Aminoisobutyric acid + NH3 + CO2  (cytoplasm)
   Genes: BETA-UP

26. deoxyuridine:orthophosphate 2-deoxy-D-ribosyltransferase; (R02484_c)
   Deoxyuridine + Orthophosphate <=> 2-Deoxy-D-ribose 1-phosphate + Uracil  (cytoplasm)

27. Uridine:phosphate alpha-D-ribosyltransferase (R01876_c)
   alpha-D-Ribose 1-phosphate + Uracil <=> Orthophosphate + Uridine  (cytoplasm)

28. Cytidine aminohydrolase (R01878_c)
   NH3 + Uridine => Cytidine + H2O  (cytoplasm)
   Genes: CDA1

29. dCTP:uridine 5'-phosphotransferase (R02327_c)
   Uridine + dCTP => UMP + dCDP + H+  (cytoplasm)

30. Uridine triphosphate pyrophosphohydrolase (R00662_c)
   UMP + H+ + Diphosphate => H2O + UTP  (cytoplasm)
   Genes: AT4G13720

31. uracil hydro-lyase (adding D-ribose (R01055_c)
   D-Ribose 5-phosphate + Uracil <=> H2O + Pseudouridine 5'-phosphate  (cytoplasm)